# De Novo Triacylglycerol Biosynthesis TG(20:0/i-13:0/a-21:0) (SMP0159857)

Organism: Bos taurus
Category: Metabolite Pathway / Metabolic
Propagated by homology from SMP0034114

## Description
A triglyceride (TG, triacylglycerol, TAG, or triacylglyceride) is an ester derived from glycerol and three fatty acids. Triglycerides are the main constituents of body fat in humans and other animals, as well as vegetable fat. They are also present in the blood to enable the bidirectional transference of adipose fat and blood glucose from the liver, and are a major component of human skin oils. (Wikipedia) De novo biosynthesis of triglycerides is also known as the phosphatidic acid pathway, and it is mainly associated with the liver and adipose tissue. All membrane-localized enzymes are coloured dark green in the image. First, dihydroxyacetone phosphate (or glycerone phosphate) from glycolysis is used by the cytosolic enzyme glycerol-3-phosphate dehydrogenase [NAD(+)] to synthesize sn-glycerol 3-phosphate. Second, the mitochondrial outer membrane enzyme glycerol-3-phosphate acyltransferase esterifies an acyl-group to the sn-1 position of sn-glycerol 3-phosphate to form 1-acyl-sn-glycerol 3-phosphate (lysophosphatidic acid or LPA). The next three steps are localized to the endoplasmic reticulum membrane. The enzyme 1-acyl-sn-glycerol-3-phosphate acyltransferase converts LPA into phosphatidic acid (1,2-diacyl-sn-glycerol 3-phosphate) by esterifying an acyl-group to the sn-2 position of the glycerol backbone. Next, magnesium-dependent phosphatidate phosphatase catalyzes the conversion of phosphatidic acid into diacylglycerol. Last, the enzyme diacylglycerol O-acyltransferase synthesizes triacylglycerol from diacylglycerol and a fatty acyl-CoA.

## Reactions among these elements
1. Dihydroxyacetone phosphate + NADH => Glycerol 3-phosphate + NAD; catalyst: Glycerol-3-phosphate dehydrogenase [NAD(+)], cytoplasmic (GPD1)
2. Eicosanoyl-CoA + Glycerol 3-phosphate => Coenzyme A + LysoPA(20:0/0:0); catalyst: Glycerol-3-phosphate acyltransferase (GNPAT)
3. LysoPA(20:0/0:0) + Isotridecanoyl-CoA => Coenzyme A + PA(20:0/i-13:0); catalyst: 1-Acyl-sn-glycerol-3-phosphate acyltransferase (AGPAT1)
4. PA(20:0/i-13:0) + Water => DG(20:0/i-13:0/0:0) + Phosphate; catalyst: Phosphatidate phosphatase
5. DG(20:0/i-13:0/0:0) + Anteisoheneicosanoyl-CoA => TG(20:0/i-13:0/a-21:0) + Coenzyme A; catalyst: Diacylglycerol O-acyltransferase

## Proteins
Glycerol-3-phosphate dehydrogenase [NAD(+)], cytoplasmic (GPD1, Q5EA88)

## Metabolites
Anteisoheneicosanoyl-CoA; Coenzyme A; DG(20:0/i-13:0/0:0); Dihydroxyacetone phosphate; Eicosanoyl-CoA; Glycerol 3-phosphate; Hydrogen Ion; Isotridecanoyl-CoA; LysoPA(20:0/0:0); NAD; NADH; PA(20:0/i-13:0); Phosphate; TG(20:0/i-13:0/a-21:0); Water

## References
PMID 16305752, PMID 16276094, PMID 11860120, PMID 19393038, PMID 11827942, PMID 12077321